Other glycan degradation - Yersinia pseudotuberculosis YPIII (serotype O:3)
KEGG pathway ypy00511
Organism: Yersinia pseudotuberculosis YPIII (serotype O:3) (Prokaryotes > Bacteria > Enterobacteria > Yersinia)
The steps and any description are KEGG's general ones. This genome's genes are matched to them by orthology.
Class: Metabolism > Glycan biosynthesis and metabolism

Genes:
- YPK_1739: glycoside hydrolase family 2 TIM barrel [K01190; EC 3.2.1.23]
- YPK_2992: Beta-N-acetylhexosaminidase [K12373; EC 3.2.1.52]
